One subsystem of Brevundimonas-naejangsanensis (paromita98/RECONSTRUCTION-OF-GENOME-SCALE-METABOLIC-MODEL), a genome-scale metabolic model of Brevundimonas naejangsanensis: 4 reactions and 2 genes.

1. Glyoxylate:NADP+ oxidoreductase (CoA-oxalylating), EC 1.2.1.17
   Glyoxalate + NADP + CoA <=> NADPH + Oxalyl-CoA  (cytosol)
   Genes: NZ_CP032707_1_66855_68279
   KEGG R00468; MetaNetX MNXR106544

2. Succinyl-CoA:oxalate CoA-transferase, EC 2.8.3.2
   H+ + Oxalate + Succinyl-CoA <=> Succinate + Oxalyl-CoA  (cytosol)
   Genes: NZ_CP032707_1_1991990_1990815
   KEGG R01559; MetaNetX MNXR107052

3. oxalyl-CoA carboxy-lyase (formyl-CoA-forming), EC 4.1.1.8
   H+ + Oxalyl-CoA => CO2 + Formyl-CoA  (cytosol)
   KEGG R01908; MetaNetX MNXR102239

4. Formyl-CoA hydrolase, EC 3.1.2.10
   H2O + Formyl-CoA => 2 H+ + CoA + Formate  (cytosol)
   KEGG R00521; MetaNetX MNXR99473

Genes: NZ_CP032707_1_66855_68279, NZ_CP032707_1_1991990_1990815

Subsystem: oxalate degradation III